A KEGG organism pathway
Organism: Escherichia coli NA114 (UPEC) (Prokaryotes > Bacteria > Enterobacteria > Escherichia)
The steps and any description are KEGG's general ones. This genome's genes are matched to them by orthology.

## Genes
mutS (ECNA114_2769): DNA mismatch repair protein [K03555]
mutL (ECNA114_4386): DNA mismatch repair protein MutL [K03572]
mutH (ECNA114_2891): DNA mismatch repair endonuclease [K03573]
uvrD (ECNA114_3950): ATP-dependent DNA helicase UvrD [K03657; EC 5.6.2.4]
sbcB (ECNA114_0897): Exonuclease I [K01141; EC 3.1.11.1]
xseA (ECNA114_2584): Exodeoxyribonuclease VII large subunit [K03601; EC 3.1.11.6]
xseB (ECNA114_0399): Exodeoxyribonuclease VII small subunit [K03602; EC 3.1.11.6]
ECNA114_1891: Exodeoxyribonuclease X [K10857; EC 3.1.11.-]
recJ (ECNA114_2934): Single-stranded-DNA-specific exonuclease [K07462; EC 3.1.-.-]
ssb (ECNA114_4231): Single-stranded DNA-binding protein [K03111]
ECNA114_4732: Single-stranded DNA-binding protein [K03111]
dnaE (ECNA114_0174): DNA polymerase III alpha subunit [K02337; EC 2.7.7.7]
dnaN (ECNA114_3851): DNA polymerase III beta subunit [K02338; EC 2.7.7.7]
dnaX (ECNA114_0449): DNA polymerase III subunits gamma and tau [K02343; EC 2.7.7.7]
holA (ECNA114_0580): DNA polymerase III delta subunit [K02340; EC 2.7.7.7]
holB (ECNA114_1156): DNA polymerase III delta prime subunit [K02341; EC 2.7.7.7]
dnaQ (ECNA114_0200): DNA polymerase III subunit epsilon [K02342; EC 2.7.7.7]
ECNA114_1889: DNA polymerase III theta subunit [K02345; EC 2.7.7.7]
holC (ECNA114_4482): DNA polymerase III chi subunit [K02339; EC 2.7.7.7]
holD (ECNA114_4612): DNA polymerase III psi subunit [K02344; EC 2.7.7.7]
lig (ECNA114_2488): DNA ligase [K01972; EC 6.5.1.2]
ligB (ECNA114_3791): DNA ligase [K01972; EC 6.5.1.2]
ECNA114_0976: DNA adenine methylase [K06223; EC 2.1.1.72]
dam (ECNA114_3484): DNA adenine methylase [K06223; EC 2.1.1.72]

This pathway is Mismatch repair - Escherichia coli NA114 (UPEC).
KEGG pathway ena03430
Class: Genetic Information Processing > Replication and repair

DNA mismatch repair (MMR) is a highly conserved biological pathway that plays a key role in maintaining genomic stability. MMR corrects DNA mismatches generated during DNA replication, thereby preventing mutations from becoming permanent in dividing cells. MMR also suppresses homologous recombination and was recently shown to play a role in DNA damage signaling. Defects in MMR are associated with genome-wide instability, predisposition to certain types of cancer including HNPCC, resistance to certain chemotherapeutic agents, and abnormalities in meiosis and sterility in mammalian systems. The Escherichia coli MMR pathway has been extensively studied and is well characterized. In E. coli, the mismatch-activated MutS-MutL-ATP complex licenses MutH to incise the nearest unmethylated GATC sequence. UvrD and an exonuclease generate a gap. This gap is filled by pol III and DNA ligase. The GATC sites are then methylated by Dam. Several human MMR proteins have been identified based on their homology to E. coli MMR proteins. These include human homologs of MutS and MutL. Although E. coli MutS and MutL proteins are homodimers, human MutS and MutL homologs are heterodimers. The role of hemimethylated dGATC sites as a signal for strand discrimination is not conserved from E. coli to human. Human MMR is presumed to be nick-directed in vivo, and is thought to discriminate daughter and template strands using a strand-specific nick.
